Folate transport and metabolism - Brucella sp. BO3
KEGG pathway brub04981
Organism: Brucella sp. BO3 (Prokaryotes > Bacteria > Alphaproteobacteria > Brucella)
Derived from the reference map by orthology, which does not show that the pathway is active here.
Only part of this genome's gene assignments is listed here.
Class: Organismal Systems > Digestive system

## Genes
  metH (GRI33_00885): 5-methyltetrahydrofolate--homocysteine methyltransferase [K00548; EC 2.1.1.13]
